AGORA2 Klebsiella pneumoniae VAKPC276: Steroid metabolism
Organism: Klebsiella pneumoniae VAKPC276
7 reactions and 11 genes.
Reactions are grouped by the subsystem they have in other AGORA2 strains.

- Acetyl-CoA + cortisol <-> CoA + Hydrocortisone acetate in the cytoplasm. Acetyl-CoA:cortisol O-acetyltransferase, encoded by WP_002922426.1.
- 5alpha-Cholestan-3-one + NADP+ <-> 4-Cholesten-3-one + H+ + NADPH in the cytoplasm. 5alpha-cholestan-3-one:NADP+ delta7-oxidoreductase, encoded by WP_004151234.1.
- 25(S)-trihydroxycoprostanoyl-CoA + NAD+ <-> 3a,7a-Dihydroxy-5b-24-oxocholestanoyl-CoA + H+ + NADH in the cytoplasm. 3alpha,7alpha,24-trihydroxy-5beta-cholestanoyl-CoA oxidoreductase (NAD), encoded by HK39_RS06960 or WP_071526697.1 or HK39_RS18960 or HK39_RS19515.
- H2O + cholesterol ester <-> R total 2 position + cholesterol + H+ in the cytoplasm. cholesterol ester acylhydrolase, encoded by WP_002914112.1.
- 11-deoxycorticosterone <-> 20-Hydroxy-3-oxopregn-4-en-21-al in the cytoplasm. 11-Deoxycorticosterone ketol-isomerase, encoded by WP_002915510.1 or HK39_RS02955.
- 20-hydroxycholesterol + H+ + NADPH + O2 -> 17Alpha,20Alpha-Dihydroxycholesterol + H2O + NADP+ in the cytoplasm. 20Alpha-Hydroxycholesterol, Hydrogen-Donor:Oxygen Oxidoreductase (17-Alpha-Hydroxylating) (EC 1.14.99.9), encoded by WP_000105636.1. KEGG R04853.
- 3beta-hydroxyandrost-5-en-17-one 3-sulfate(1-) + H2O -> 3beta-hydroxyandrost-5-en-17-one + H+ + sulfate in the cytoplasm. Steryl-Sulfatase (EC 3.1.6.2), encoded by HK39_RS01280. KEGG R03404; MetaNetX MNXR104605.

Genes: WP_002922426.1, WP_004151234.1, HK39_RS06960, WP_071526697.1, HK39_RS18960, HK39_RS19515, WP_002914112.1, WP_002915510.1, HK39_RS02955, WP_000105636.1, HK39_RS01280